One subsystem of AGORA2 Clostridium perfringens F262, a genome-scale metabolic model of Clostridium perfringens F262, version 2.01: 5 reactions and 9 genes.

1. CDP-3,6-dideoxy-D-glucose 2-epimerase
   CDP-3,6-dideoxy-D-glucose <-> CDP-3,6-dideoxy-D-mannose  (cytosol)
   Genes: HA1_RS12415 or wecB [WP_003452343.1]

2. Glucose-1-Phosphate Thymidylyltransferase, EC 2.7.7.24
   dTTP + D-Glucose 1-phosphate + H+ -> dTDP-glucose(2-) + Diphosphate  (cytosol)
   Genes: HA1_RS03035 or WP_003480321.1
   MetaNetX MNXR69063

3. DTDPglucose 4, 6-Dehydratase, EC 4.2.1.46
   dTDP-glucose(2-) -> dTDP-4-dehydro-6-deoxy-alpha-D-glucose(2-) + H2O  (cytosol)
   Genes: WP_003469727.1 or HA1_RS03050
   MetaNetX MNXR5009

4. ADP:D-ribose-5-phosphate adenylyltransferase
   ADP + H+ + alpha-D-Ribose 5-phosphate <-> ADPribose + phosphate  (cytosol)
   Genes: HA1_RS02370

5. ATP:D-ribose-5-phosphate 1-phosphotransferase
   ATP + alpha-D-Ribose 5-phosphate <-> ADP + H+ + D-Ribose 1,5-bisphosphate  (cytosol)
   Genes: HA1_RS12450 or I6G60_RS04285 [WP_003452353.1]

Subsystem: Nucleotide sugar metabolism